SRR9275195.asm1 (Gibbons-Lab/2021_microbiome_course_data): Iron uptake and metabolism
Organism: an organism or community that the file does not name
6 reactions and 3 genes.
The model file names no subsystems; reactions are grouped by the subsystem or pathway that their identifiers have in BiGG, VMH, KEGG or MetaCyc, so a group may be only a fragment of its pathway.

1. Iron transport from ferric dicitrate via ABC system  periplasm
   ATP [cytosol] + Fe(III)dicitrate [periplasm] + H2O [cytosol] -> ADP [cytosol] + Fe(III)dicitrate [cytosol] + H+ [cytosol] + Phosphate [cytosol]
   Genes: k141_34_19 or k141_4_13

2. Ferric dicitrate chelation
   2 Citrate + Iron (Fe3+) <-> Fe(III)dicitrate  (cytosol)
   Genes: none (spontaneous)

3. Ferrypioverdine  Pputida specific  Ton dependent transport
   Ferrypyoverdine P putida KT2440 specific [extracellular space] + H+ [periplasm] -> Ferrypyoverdine P putida KT2440 specific [periplasm] + H+ [cytosol]

4. Ferrypyoverdine  dissociation reduction  Pputida specific
   2 Ferrypyoverdine P putida KT2440 specific + Reduced pyrroloquinoline-quinone <-> 2 Fe2+ + 2 H+ + Pyrroloquinoline-quinone + 2 Pyoverdine P putida specific  (periplasm)

5. Pyoverdine export system
   ATP [cytosol] + H2O [cytosol] + Pyoverdine P putida specific [periplasm] -> ADP [cytosol] + H+ [cytosol] + Phosphate [cytosol] + Pyoverdine P putida specific [extracellular space]
   Genes: k141_45_177

6. Ferripyoverdine complex formation  P putida KT2440 specific
   Iron (Fe3+) + Pyoverdine P putida specific <-> Ferrypyoverdine P putida KT2440 specific  (extracellular space)
   Genes: none (spontaneous)

Genes: k141_34_19, k141_4_13, k141_45_177